Lipopolysaccharide biosynthesis in Prevotella oralis ATCC 33269
Subsystem of AGORA 1.03 Prevotella oralis ATCC 33269, a genome-scale metabolic model of Prevotella oralis ATCC 33269. It holds 30 reactions and 14 genes.

1. 3-deoxy-D-manno-octulosonic-acid 8-phosphate synthease, reversible
   D-Arabinose 5-phosphate + H2O + Phosphoenolpyruvate ⇌ 3-Deoxy-D-manno-octulosonate 8-phosphate + phosphate  (cytosol)
   Genes: g.3533.peg.849

2. 3-deoxy-manno-octulosonate-8-phosphatase, EC 3.1.3.45
   H2O + 3-Deoxy-D-manno-octulosonate 8-phosphate → 3-Deoxy-D-manno-2-octulosonate + phosphate  (cytosol)
   Genes: g.3533.peg.1107

3. 3-deoxy-manno-octulosonate cytidylyltransferase, EC 2.7.7.38
   CTP + 3-Deoxy-D-manno-2-octulosonate → CMP-3-deoxy-D-manno-octulosonate + Diphosphate  (cytosol)
   Genes: g.3533.peg.1418 or g.3533.peg.2209

4. 3-deoxy-D-manno-octulosonic acid transferase
   CMP-3-deoxy-D-manno-octulosonate + KDO-lipid IV(A) ⇌ CMP + H+ + KDO(2)-lipid IV(A)  (cytosol)
   Genes: g.3533.peg.2409

5. Endotoxin Synthesis (lauroyl transferase), EC 2.3.1.241
   Dodecanoyl-ACP (n-C12:0ACP) + KDO(2)-lipid IV(A) → acyl carrier protein + KDO(2)-lipid IV(A) with laurate  (cytosol)
   Genes: g.3533.peg.708

6. Endotoxin Synthesis (myristoyl transferase), EC 2.3.1.243
   KDO(2)-lipid IV(A) with laurate + Myristoyl-ACP (n-C14:0ACP) → acyl carrier protein + KDO(2)-lipid (A)  (cytosol)
   Genes: unknown gene

7. heptosyltransferase I (LPS core synthesis), EC 2.4
   ADP-L-glycero-D-manno-heptose + KDO(2)-lipid (A) → ADP + H+ + heptosyl-kdo2-lipidA  (cytosol)
   Genes: unknown gene

8. heptosyltransferase II (LPS core synthesis), EC 2
   ADP-L-glycero-D-manno-heptose + heptosyl-kdo2-lipidA → ADP + H+ + heptosyl-heptosyl-kdo2-lipidA  (cytosol)
   Genes: unknown gene

9. LPS heptose kinase I (LPS core synthesis)
   ATP + heptosyl-heptosyl-kdo2-lipidA → ADP + H+ + phospho-heptosyl-heptosyl-kdo2-lipidA  (cytosol)
   Genes: unknown gene

10. heptosyltransferase III (LPS core synthesis)
   ADP-L-glycero-D-manno-heptose + phospho-heptosyl-heptosyl-kdo2-lipidA → ADP + H+ + heptosyl-phospho-heptosyl-heptosyl-kdo2-lipidA  (cytosol)
   Genes: unknown gene

11. LPS heptose kinase II (LPS core synthesis)
   ATP + heptosyl-phospho-heptosyl-heptosyl-kdo2-lipidA → ADP + H+ + phospho-heptosyl-phospho-heptosyl-heptosyl-kdo2-lipidA  (cytosol)
   Genes: unknown gene

12. 3-deoxy-D-manno-octulosonic acid transferase III (LPS core biosynthesis)
   CMP-3-deoxy-D-manno-octulosonate + phospho-heptosyl-phospho-heptosyl-heptosyl-kdo2-lipidA → CMP + H+ + kdo-phospho-heptosyl-phospho-heptosyl-heptosyl-kdo2-lipidA  (cytosol)
   Genes: unknown gene

13. rhamnosyltransferase I (LPS core biosynthesis)
   dTDP-L-rhamnose + kdo-phospho-heptosyl-phospho-heptosyl-heptosyl-kdo2-lipidA → dTDP + H+ + inner core oligosaccharide lipid A (E coli)  (cytosol)
   Genes: unknown gene

14. glucosyltransferase I (LPS core synthesis)
   inner core oligosaccharide lipid A (E coli) + UDPglucose → glucosyl-inner core oligosaccharide lipid A + H+ + UDP  (cytosol)
   Genes: unknown gene

15. galactosyltransferase I (LPS core synthesis)
   glucosyl-inner core oligosaccharide lipid A + UDPglucose → galactosyl-glucosyl-inner core oligosaccharide lipid A + H+ + UDP  (cytosol)
   Genes: unknown gene

16. glucosyltransferase II (LPS core synthesis)
   galactosyl-glucosyl-inner core oligosaccharide lipid A + UDPglucose → glucosyl-galactosyl-glucosyl-inner core oligosaccharide lipid A + H+ + UDP  (cytosol)
   Genes: unknown gene

17. glucosyltransferase III (LPS core synthesis)
   glucosyl-galactosyl-glucosyl-inner core oligosaccharide lipid A + UDPglucose → glucosyl-glucosyl-galactosyl-glucosyl-inner core oligosaccharide lipid A + H+ + UDP  (cytosol)
   Genes: unknown gene

18. heptosyltransferase IV (LPS core synthesis), EC 2.4.1.56
   ADP-L-glycero-D-manno-heptose + glucosyl-glucosyl-galactosyl-glucosyl-inner core oligosaccharide lipid A → ADP + core oligosaccharide lipid A + H+  (cytosol)
   Genes: unknown gene

19. 3-deoxy-D-manno-octulosonic acid transferase, EC 2.4.99.12
   CMP-3-deoxy-D-manno-octulosonate + 2,3,23-Tetrakis(beta-hydroxymyristoyl)-D-glucosaminyl-1,6-beta-D-glucosamine 1,4-bisphosphate → CMP + H+ + KDO-lipid IV(A)  (cytosol)
   Genes: g.3533.peg.2409

20. sedoheptulose 7-phosphate isomerase (reversible)
   Sedoheptulose 7-phosphate ⇌ D-Glycero-D-manno-heptose 7-phosphate  (cytosol)
   Genes: unknown gene

21. D-glycero-D-manno-heptose 7-phosphate kinase
   ATP + D-Glycero-D-manno-heptose 7-phosphate → ADP + D-Glycero-D-manno-heptose 1,7-bisphosphate + H+  (cytosol)
   Genes: unknown gene

22. D-glycero-D-manno-heptose 1,7-bisphosphate phosphatase
   D-Glycero-D-manno-heptose 1,7-bisphosphate + H2O → D-Glycero-D-manno-heptose 1-phosphate + phosphate  (cytosol)
   Genes: g.3533.peg.1739

23. D-glycero-D-manno-hepose 1-phosphate adenyltransferase, EC 2.7.7.70
   ATP + D-Glycero-D-manno-heptose 1-phosphate + H+ → ADP-D-glycero-D-manno-heptose + Diphosphate  (cytosol)
   Genes: unknown gene

24. ADP-D-glycero-D-manno-heptose epimerase, EC 5.1.3.20
   ADP-D-glycero-D-manno-heptose → ADP-L-glycero-D-manno-heptose  (cytosol)
   Genes: g.3533.peg.1132 or g.3533.peg.1436

25. dTDP-4-dehydrorhamnose reductase, reversible
   dTDP-4-dehydro-6-deoxy-L-mannose(2-) + H+ + NADPH ⇌ dTDP-L-rhamnose + NADP+  (cytosol)
   Genes: g.3533.peg.1163 or g.3533.peg.1163

26. UDP-3-O-acetylglucosamine deacetylase, EC 3.5.1.108
   H2O + UDP-3-O-(3-hydroxytetradecanoyl)-N-acetylglucosamine → acetate + UDP-3-O-(3-hydroxytetradecanoyl)-D-glucosamine  (cytosol)
   Genes: unknown gene

27. UDP-3-O-(3-hydroxymyristoyl)glucosamine acyltransferase, EC 2.3.1.191
   (R)-3-Hydroxytetradecanoyl-[acyl-carrier protein] + UDP-3-O-(3-hydroxytetradecanoyl)-D-glucosamine → acyl carrier protein + H+ + UDP-2,3-bis(3-hydroxytetradecanoyl)glucosamine  (cytosol)
   Genes: g.3533.peg.1544

28. Lipid A disaccaride synthase, EC 2.4.1.182
   2,3-Bis(3-hydroxytetradecanoyl)-beta-D-glucosaminyl 1-phosphate + UDP-2,3-bis(3-hydroxytetradecanoyl)glucosamine → H+ + Lipid A Disaccharide + UDP  (cytosol)
   Genes: g.3533.peg.398

29. Tetraacyldisaccharide 4kinase, EC 2.7.1.130
   ATP + Lipid A Disaccharide → ADP + H+ + 2,3,23-Tetrakis(beta-hydroxymyristoyl)-D-glucosaminyl-1,6-beta-D-glucosamine 1,4-bisphosphate  (cytosol)
   Genes: g.3533.peg.1733

30. UDP-sugar hydrolase, EC 3.6.1.54
   H2O + UDP-2,3-bis(3-hydroxytetradecanoyl)glucosamine → 2 H+ + 2,3-Bis(3-hydroxytetradecanoyl)-beta-D-glucosaminyl 1-phosphate + UMP  (cytosol)
   Genes: g.3533.peg.2442

Genes: g.3533.peg.1132, g.3533.peg.1436, g.3533.peg.2409, g.3533.peg.708, g.3533.peg.1739, g.3533.peg.1418, g.3533.peg.2209, g.3533.peg.1107, g.3533.peg.849, g.3533.peg.398, g.3533.peg.1163, g.3533.peg.1733, g.3533.peg.1544, g.3533.peg.2442